One subsystem of AGORA2 Alistipes nov ERR2221392, a genome-scale metabolic model of Alistipes nov ERR2221392, version 2.01: 12 reactions and 5 genes.

1. Maltodextrin glucosidase (dextrin), EC 3.2.1.20
   Dextrin + 5 H2O => 6 D-glucose  (cytosol)
   Genes: ERR2221392.contigs.RAST.CDS.904

2. Maltose phosphorylase, EC 2.4.1.8
   Maltose + phosphate <=> beta D-Glucose 1-phosphate + D-glucose  (cytosol)
   Genes: ERR2221392.contigs.RAST.CDS.884 and ERR2221392.contigs.RAST.CDS.884

3. alpha,alpha-Trehalose:orthophosphate beta-D-glucosyltransferase, EC 2.4.1.64
   phosphate + Trehalose <=> beta D-Glucose 1-phosphate + D-glucose  (cytosol)
   Genes: ERR2221392.contigs.RAST.CDS.884 and ERR2221392.contigs.RAST.CDS.884

4. glycogen phosphorylase
   Glycogen + phosphate => D-Glucose 1-phosphate  (cytosol)
   Genes: ERR2221392.contigs.RAST.CDS.2539

5. Isomaltose 6-alpha-D-glucanohydrolase, EC 3.2.1.10
   H2O + Isomaltose, Brachiose => 2 D-glucose  (cytosol)
   Genes: ERR2221392.contigs.RAST.CDS.904

6. Maltodextrin glucosidase (maltoheptaose), EC 3.2.1.1
   H2O + maltoheptaose => D-glucose + Maltohexaose  (cytosol)
   Genes: ERR2221392.contigs.RAST.CDS.904

7. Maltodextrin glucosidase (maltohexaose), EC 3.2.1.1
   H2O + Maltohexaose => D-glucose + maltopentaose  (cytosol)
   Genes: ERR2221392.contigs.RAST.CDS.904

8. Maltodextrin glucosidase (maltopentaose), EC 3.2.1.1
   H2O + maltopentaose => D-glucose + Maltotetraose  (cytosol)
   Genes: ERR2221392.contigs.RAST.CDS.904

9. Maltodextrin glucosidase (maltotetraose), EC 3.2.1.1
   H2O + Maltotetraose => D-glucose + maltotriose  (cytosol)
   Genes: ERR2221392.contigs.RAST.CDS.904

10. Maltodextrin Glucosidase (Maltotriose), EC 3.2.1.20
   H2O + maltotriose => D-glucose + Maltose  (cytosol)
   Genes: ERR2221392.contigs.RAST.CDS.904

11. Alpha-Glucosidase, EC 3.2.1.20
   H2O + Maltose => 2 D-glucose  (cytosol)
   Genes: ERR2221392.contigs.RAST.CDS.904

12. maltose O-acetyltransferase, EC 2.3.1.79
   Acetyl-CoA + Maltose <=> Acetyl-maltose + CoA  (cytosol)
   Genes: ERR2221392.contigs.RAST.CDS.2806 or ERR2221392.contigs.RAST.CDS.1975

Subsystem: Starch and sucrose metabolism